A KEGG organism pathway
Organism: Marinobacterium sp. LSUCC0821 (Prokaryotes > Bacteria > other Gammaproteobacteria > Marinobacterium)
Genes are placed on KEGG's reference pathway by orthology. The organism may not use every step.
Only part of this genome's gene assignments is listed here.

Reactions:
* Sulfate => Adenylyl sulfate. ATP + Sulfate <=> Diphosphate + Adenylyl sulfate (R00529, EC 2.7.7.4). Catalysed by sulfate adenylyltransferase subunit 1: cysN (HH196_05170); sulfate adenylyltransferase subunit 2: cysD (HH196_05165).
* 3'-Phosphoadenylyl sulfate => Sulfite. Thioredoxin + 3'-Phosphoadenylyl sulfate <=> Thioredoxin disulfide + Sulfite + Adenosine 3',5'-bisphosphate (R02021, EC 1.8.4.8). Catalysed by phosphoadenosine phosphosulfate reductase: HH196_05145.
* Sulfite => Hydrogen sulfide. Hydrogen sulfide + 3 NADP+ + 3 H2O <=> Sulfite + 3 NADPH + 3 H+ (R00858, EC 1.8.1.2). Catalysed by sulfite reductase (NADPH) hemoprotein beta-component: HH196_05155.
* Thiosulfate => Sulfate. Thiosulfate + 5 H2O + 8 Ferricytochrome c <=> 2 Sulfate + 8 Ferrocytochrome c + 10 H+ (R10151). Catalysed by L-cysteine S-thiosulfotransferase: soxA (HH196_02270); S-sulfosulfanyl-L-cysteine sulfohydrolase: soxB (HH196_02280); sulfane dehydrogenase subunit SoxC: soxC (HH196_02245); sulfur-oxidizing protein SoxY: soxY (HH196_02260); sulfur-oxidizing protein SoxZ: soxZ (HH196_02265).
* Hydrogen sulfide => Sulfur. Hydrogen sulfide + 2 Ferricytochrome c <=> Sulfur + 2 Ferrocytochrome c + 2 H+ (R09499, EC 1.8.2.3). Catalysed by sulfide dehydrogenase [flavocytochrome c] flavoprotein chain: HH196_08385.

Name of this pathway: Sulfur cycle - Marinobacterium sp. LSUCC0821
KEGG pathway marl01320
Class: Pathway map

Sulfur is one of the six most common chemical elements CHNOPS that constitute living organisms. This map shows a biogeochemical cycle of sulfur compounds and how different microorganisms are responsible for chemical transformations under different environments including atmospheric, hydrospheric and lithospheric environments. Details of chemical reactions and responsible enzymes are shown in map00920 for Sulfur metabolism. Here chemical transformations are represented by KEGG modules, including sulfur reduction from elemental sulfur to hydrogen sulfide by sulfur-reducing bacteria and archaea, sulfide oxidation from hydrogen sulfide to elemental sulfur by sulfur-oxidizing phototrophs, sulfur oxidataion from thiosulfate to sulfate by sulfur-oxidizing chemotrophs, dissimilatory sulfate reduction by sulfate-reducing bacteria and archaea, and assimilatory sulfate reduction by both prokaryotes and eukaryotes excluding animals.
